One subsystem of blankName (saracardoso/Metabolic_Models), a genome-scale metabolic model of Homo sapiens: 15 reactions and 13 genes.

1. MAR04592, EC 1.1.1.21
   D-xylose + H+ + NADPH -> NADP+ + xylitol  (cytosol)
   Genes: AKR1B1 or AKR1B10 Closed in the default model.

2. MAR04591, EC 1.1.1.15
   NAD+ + xylitol -> H+ + L-xylulose + NADH  (cytosol)
   Genes: PECR or MECR
   Evidence: PMID 13373783 Closed in the default model.

3. MAR04590, EC 1.1.1.10
   H+ + L-xylulose + NADPH -> NADP+ + xylitol  (cytosol)
   Genes: DCXR
   Evidence: PMID 28341, 4397414, 6821187

4. MAR04593, EC 1.1.1.9
   NAD+ + xylitol -> D-xylulose + H+ + NADH  (cytosol)
   Genes: SORD

5. MAR08342
   H+ + L-xylulose + NADH <-> L-arabitol + NAD+  (cytosol)

6. MAR08353
   3-dehydro-L-gulonate + H+ <-> CO2 + L-xylulose  (cytosol)

7. MAR04595, EC 2.7.1.17
   ADP + D-xylulose-5-phosphate + H+ -> ATP + D-xylulose  (cytosol)
   Genes: XYLB Closed in the default model.

8. MAR08341, EC 1.1.1.21, 1.1.1.2
   H+ + L-arabinose + NADPH -> L-arabitol + NADP+  (cytosol)
   Genes: AKR7A2 or AKR1B1 or AKR1A1

9. MAR08344
   glucuronate + H+ + NADPH <-> L-gulonate + NADP+  (endoplasmic reticulum)
   Genes: AKR1A1

10. MAR08352
   3-dehydro-L-gulonate + H+ + NADH <-> L-gulonate + NAD+  (cytosol)
   Genes: CRYL1

11. MAR06537, EC 1.1.1.2
   glucuronate + H+ + NADPH <-> L-gulonate + NADP+  (cytosol)
   Genes: AKR1A1
   Evidence: PMID 1748675

12. MAR08726
   ATP + D-ribulose -> ADP + H+ + ribulose-5-phosphate  (cytosol)
   Genes: RBKS Closed in the default model.

13. MAR08727, EC 2.4.1.117
   H2O + UDP-glucuronate -> D-glucuronate 1-phosphate + 2 H+ + UMP  (cytosol)
   Genes: ALG5

14. MAR08728
   D-glucuronate 1-phosphate + H2O -> glucuronate + Pi  (cytosol)

15. MAR08729, EC 4.1.1.35
   H2O + UDP-glucuronate -> glucuronate + H+ + UDP  (cytosol)
   Genes: UXS1

Subsystem: Pentose and glucuronate interconversions